iOpol (iAMB-RWTH-Aachen/Opol-GSMM): Glutamate metabolism
Organism: an organism or community that the file does not name
13 reactions and 14 genes.
The model file names no subsystems; reactions are grouped by the subsystem or pathway that their identifiers have in BiGG, VMH, KEGG or MetaCyc, so a group may be only a fragment of its pathway.

1. 1-pyrroline-5-carboxylate dehydrogenase, mitochondrial (P5CDm), EC 1.5.1.12
   NAD+ + 2 H2O + 1-Pyrroline-5-carboxylate => H+ + NADH + L-Glutamate  (mitochondrion)
   Genes: OGAPODRAFT_101511

2. glutamyl-tRNA synthetase, mitochondrial (GLUTRSm), EC 6.1.1.17, 6.1.1.24
   ATP + L-Glutamate + tRNA (Glu) => Diphosphate + AMP + L-Glutamyl-tRNA(Glu)  (mitochondrion)
   Genes: OGAPODRAFT_15545

3. glutathione oxidoreductase (GTHOm), EC 1.8.1.7
   H+ + NADPH + Oxidized glutathione => NADP + 2 Reduced glutathione  (mitochondrion)
   Genes: OGAPODRAFT_15294 or OGAPODRAFT_15533

4. UDP-N-acetylglucosamine diphosphorylase (UDPACGLP), EC 2.7.7.23
   H+ + UTP + N-Acetyl-D-glucosamine 1-phosphate <=> Diphosphate + UDP-N-acetyl-D-glucosamine  (cytosol)
   Genes: OGAPODRAFT_6888

5. chitin synthase (CHTNS), EC 2.4.1.16
   UDP-N-acetyl-D-glucosamine => H+ + UDP + Chitin (monomer)  (cytosol)
   Genes: OGAPODRAFT_82811 or OGAPODRAFT_102999 or OGAPODRAFT_83997

6. chitin deacetylase (CHTNDA), EC 3.5.1.41
   H2O + Chitin (monomer) => Acetate + Chitosan  (cytosol)
   Genes: OGAPODRAFT_23423

7. glutamyl-tRNA(Gln) amidotransferase (GLNTRAT), EC 6.3.5.7
   ATP + H2O + L-Glutamine + L-Glutamyl-tRNA(Gln) => ADP + H+ + Phosphate + L-Glutamate + L-Glutaminyl-tRNA(Gln)  (cytosol)
   Genes: OGAPODRAFT_15123

8. glutamine synthetase (GLNS), EC 6.3.1.2
   ATP + L-Glutamate + Ammonium => ADP + H+ + Phosphate + L-Glutamine  (cytosol)
   Genes: OGAPODRAFT_15336

9. glutamate synthase (NADPH) (GLUSy), EC 1.4.1.13
   H+ + NADPH + L-Glutamine + 2-Oxoglutarate => NADP + 2 L-Glutamate  (cytosol)
   Genes: OGAPODRAFT_16907

10. Glutamate Decarboxylase (GLUDC), EC 4.1.1.15
   H+ + L-Glutamate => CO2 + 4-Aminobutanoate  (cytosol)
   Genes: OGAPODRAFT_16095

11. glutamate dehydrogenase (NAD) (GLUDxi), EC 1.4.1.2
   H2O + L-Glutamate + NAD+ => H+ + NADH + Ammonium + 2-Oxoglutarate  (cytosol)
   Genes: OGAPODRAFT_82333

12. glutamate synthase (NADH2) (GLUSx), EC 1.4.1.14
   H+ + L-Glutamine + NADH + 2-Oxoglutarate => 2 L-Glutamate + NAD+  (cytosol)
   Genes: OGAPODRAFT_16907

13. glutaminase (GLUN), EC 3.5.1.2
   H2O + L-Glutamine => L-Glutamate + Ammonium  (cytosol)

Genes: OGAPODRAFT_23423, OGAPODRAFT_15123, OGAPODRAFT_16907, OGAPODRAFT_101511, OGAPODRAFT_82811, OGAPODRAFT_102999, OGAPODRAFT_83997, OGAPODRAFT_15336, OGAPODRAFT_16095, OGAPODRAFT_82333, OGAPODRAFT_15545, OGAPODRAFT_15294, OGAPODRAFT_15533, OGAPODRAFT_6888